A KEGG organism pathway
Organism: Streptococcus agalactiae A909 (serotype Ia) (Prokaryotes > Bacteria > Bacilli > Streptococcus)
The steps and any description are KEGG's general ones. This genome's genes are matched to them by orthology.

## Reactions
* Malonyl-CoA + Acyl-carrier protein => Malonyl-[acyl-carrier protein]. Malonyl-CoA + Acyl-carrier protein <=> CoA + Malonyl-[acyl-carrier protein] (R01626, EC 2.3.1.39). Catalysed by [acyl-carrier-protein] S-malonyltransferase: fabD (SAK_0421).
* Apo-[acyl-carrier protein] => Acyl-carrier protein. CoA + Apo-[acyl-carrier protein] <=> Adenosine 3',5'-bisphosphate + Acyl-carrier protein (R01625, EC 2.7.8.7). Catalysed by holo-[acyl-carrier protein] synthase: acpS (SAK_1697).

## Other genes on the map
* SAK_0056: acyl carrier protein, putative [K02078]
* acpP (SAK_0419): acyl carrier protein [K02078]
* SAK_0793: acyl carrier protein [K02078]

This pathway is Mycolic acid biosynthesis - Streptococcus agalactiae A909 (serotype Ia).
KEGG pathway sak00074
Class: Metabolism > Lipid metabolism

Mycolic acids are alpha-alkyl, beta-hydroxy long-chain fatty acids, which are essential components of the cell walls of mycobacteria and related bacteria such as Nocardia and Rhodococcus. The structures of mycolic acids are composed of a meromycolic chain and an alpha-branch. Functional groups and carbon chain lengths vary depending on the genus, species and strain levels of bacteria. Corynebacteria also synthesize mycolic acids, called corynomycolic acids, which are shorter and less modified than mycobacterial mycolic acids. In mycobacteria, the biosynthetic pathway starts with de novo synthesis and elongation of fatty acids by FAS I and FAS II, respectively. FAS II products undergo further elongation, desaturation and modification to produce meromycolic acids, while carboxylation of very-long-chain acyl-CoA further elongated by FAS I yields carboxyacyl-CoA (alpha-branch). Mycolic beta-ketoester formed by condensation of the activated meromycolic chain and the carboxylated acyl chain, upon reduction, leads to the mature mycolate, TMM (trehalose monomycolate). Mycolyltransferase (Ag85) then catalyzes the transfer of a mycolate from TMM to the cell wall arabinogalactan and to other TMMs to form mAGP and TDM (trehalose dimycolate), respectively.
